Pantothenate and CoA biosynthesis in Lactobacillus delbrueckii subsp. jakobsenii
Subsystem of Lactobacillus delbrueckii subsp. jakobsenii ZN7a-9 = DSM 26046 (Tjmoutinho/Lactobacillus), a genome-scale metabolic model of Lactobacillus delbrueckii subsp. jakobsenii. It holds 10 reactions and 5 genes.
The model file names no subsystems; reactions are grouped by the subsystem or pathway that their identifiers have in BiGG, VMH, KEGG or MetaCyc, so a group may be only a fragment of its pathway.

reaction | equation | compartment | EC | gene rule | PMID
ATP:pantothenate 4'-phosphotransferase | ATP + PAN <=> ADP + H+ + 4-phosphopantothenate | cytosol | 2.7.1.33 | 1217420_._6_._peg_._100 or 1217420_._6_._peg_._100 | -
(R)-4'-Phosphopantothenate:L-cysteine ligase | CTP + L-Cysteine + 4-phosphopantothenate => PPi + CMP + 2 H+ + (R)-4'-Phosphopantothenoyl-L-cysteine | cytosol | 6.3.2.5 | 1217420_._6_._peg_._1085 | -
ATP:pantothenate 4'-phosphotransferase | ATP + N-Pantothenoylcysteine <=> ADP + H+ + (R)-4'-Phosphopantothenoyl-L-cysteine | cytosol | 2.7.1.33 | 1217420_._6_._peg_._100 | -
N-[(R)-4'-Phosphopantothenoyl]-L-cysteine carboxy-lyase | H+ + (R)-4'-Phosphopantothenoyl-L-cysteine => CO2 + Phosphopantetheine | cytosol | 4.1.1.36 | 1217420_._6_._peg_._1085 and 1217420_._6_._peg_._1085 | -
ATP:pantetheine-4'-phosphate adenylyltransferase | ATP + Phosphopantetheine <=> PPi + Dephospho-CoA | cytosol | 2.7.7.3 | 1217420_._6_._peg_._1047 | -
ATP:dephospho-CoA 3'-phosphotransferase | ATP + Dephospho-CoA => ADP + CoA + H+ | cytosol | 2.7.1.24 | 1217420_._6_._peg_._1666 | -
ATP:pantothenate 4'-phosphotransferase | ATP + Pantetheine <=> ADP + H+ + Phosphopantetheine | cytosol | 2.7.1.33, 2.7.1.34 | 1217420_._6_._peg_._100 | -
(R)-4'-Phosphopantothenate:L-cysteine ligase | ATP + L-Cysteine + 4-phosphopantothenate => PPi + AMP + 2 H+ + (R)-4'-Phosphopantothenoyl-L-cysteine | cytosol | 6.3.2.5, 6.3.2.51 | 1217420_._6_._peg_._1085 | -
5,10-Methylenetetrahydrofolate:3-methyl-2-oxobutanoate hydroxymethyltransferase | H2O + 3-Methyl-2-oxobutanoate + 5-10-Methylenetetrahydrofolate <=> Tetrahydrofolate + 2-Dehydropantoate | cytosol | 2.1.2.11 | 1217420_._6_._peg_._1595 | -
CoA:apo-[acyl-carrier-protein] pantetheinephosphotransferase | CoA + apo-ACP => Adenosine 3-5-bisphosphate + ACP | cytosol | 2.7.8.-, 2.7.8.7 | - | -

Genes: 1217420_._6_._peg_._1085, 1217420_._6_._peg_._1666, 1217420_._6_._peg_._1047, 1217420_._6_._peg_._100, 1217420_._6_._peg_._1595